One subsystem of AGORA2 Escherichia coli 7 1982, a genome-scale metabolic model of Escherichia coli 7 1982, version 2.01: 6 reactions and 11 genes.

reaction | equation | compartment | EC | gene rule | PMID
GTP:alpha-D-glucose-1-phosphate guanylyltransferase | D-Glucose 1-phosphate + GTP + H+ -> GDP-glucose + Diphosphate | cytosol | - | WP_000011613.1 or BC83_RS17735 | -
CDP-3,6-dideoxy-D-glucose 2-epimerase | CDP-3,6-dideoxy-D-glucose <-> CDP-3,6-dideoxy-D-mannose | cytosol | - | BC83_RS02635 or WP_000866672.1 | -
ADP:glucose-1-phosphate adenylyltransferase | ADP + D-Glucose 1-phosphate + H+ <-> ADP alpha-D-glucoside(2-) + phosphate | cytosol | - | WP_001090366.1 | -
Glucose-1-Phosphate Thymidylyltransferase | dTTP + D-Glucose 1-phosphate + H+ -> dTDP-glucose(2-) + Diphosphate | cytosol | 2.7.7.24 | WP_000676061.1 or BC83_RS02620 | -
DTDPglucose 4, 6-Dehydratase | dTDP-glucose(2-) -> dTDP-4-dehydro-6-deoxy-alpha-D-glucose(2-) + H2O | cytosol | 4.2.1.46 | WP_001226597.1 or BC83_RS02625 | -
ATP:D-ribose-5-phosphate 1-phosphotransferase | ATP + alpha-D-Ribose 5-phosphate <-> ADP + H+ + D-Ribose 1,5-bisphosphate | cytosol | - | BC83_RS15050 or WP_000068079.1 | -

Subsystem: Nucleotide sugar metabolism